iYL1228 strain model KP12796: Methylglyoxal Metabolism
Organism: Klebsiella pneumoniae strain KP12796
5 reactions and 8 genes.

- Dihydroxyacetone phosphate -> Methylglyoxal + Phosphate in the cytosol. Methylglyoxal synthase (EC 4.2.3.3), encoded by mgsA.
- H+ + Methylglyoxal + Nicotinamide adenine dinucleotide phosphate - reduced -> Acetol cytosol + Nicotinamide adenine dinucleotide phosphate in the cytosol. Aldose reductase (methylglyoxal) (EC 1.1.1, 1.1.1.-), encoded by yeaE or yghZ or dkgB or dkgA.
- H+ + Methylglyoxal + Nicotinamide adenine dinucleotide - reduced -> D-Lactaldehyde + Nicotinamide adenine dinucleotide in the cytosol. D-Lactaldehyde:NAD+ 1-oxidoreductase (EC 1.1.1.78, 1.1.1.79), encoded by gldA.
- Reduced glutathione + Methylglyoxal -> (R)-S-Lactoylglutathione in the cytosol. Lactoylglutathione lyase (EC 4.4.1.5), encoded by gloA.
- H2O + (R)-S-Lactoylglutathione -> Reduced glutathione + H+ + D-Lactate in the cytosol. Hydroxyacylglutathione hydrolase (EC 3.1.2.6), encoded by gloB.

Genes: yeaE, yghZ, dkgB, dkgA, gloB, gldA, gloA, mgsA